iCHO3K_cho_generic (LewisLabUCSD/iCHO3K): TRANSPORT, GOLGI APPARATUS
Organism: an organism or community that the file does not name
120 reactions and 50 genes.

reaction | equation | compartment | EC | gene rule | PMID
Transport of gncore 2, Golgi Apparatus | glcnac-alpha-1,4-core 2 (gncore2_g) ⇌ glcnac-alpha-1,4-core 2 (gncore2_c) | Golgi apparatus | - | - | -
acgagbside hs intracellular transport | alpha galnac globoside [cytosol] ⇌ alpha galnac globoside [Golgi apparatus] | several | - | - | -
blood group intracellular transport | type iiia glycolipid [Golgi apparatus] ⇌ type iiia glycolipid [cytosol] | several | - | - | -
blood group intracellular transport | type iiiab [Golgi apparatus] ⇌ type iiiab [cytosol] | several | - | - | -
N-acetyl-galactosamine intracellular transport | n-acetyl-d-galactosamine [Golgi apparatus] ⇌ n-acetyl-d-galactosamine [cytosol] | several | - | - | -
N-acetyl-glucosamine golgi transport | n-acetyl-d-glucosamine [Golgi apparatus] ⇌ n-acetyl-d-glucosamine [cytosol] | several | - | 100689208 | -
acgbgbside hs intracellular transport | beta galnac globoside [cytosol] ⇌ beta galnac globoside [Golgi apparatus] | several | - | - | -
acn13acngalgbside hs intracellular transport | sialyl (1,3) sialyl (2,6) galactosylgloboside [cytosol] ⇌ sialyl (1,3) sialyl (2,6) galactosylgloboside [Golgi apparatus] | several | - | - | -
acn23acngalgbside intracellular transport | sialyl (2,3) sialyl (2,6) galactosylgloboside [cytosol] ⇌ sialyl (2,3) sialyl (2,6) galactosylgloboside [Golgi apparatus] | several | - | - | -
blood group intracellular transport | 3',8'-ld1 [Golgi apparatus] ⇌ 3',8'-ld1 [cytosol] | several | - | - | -
acnacngalgbside hs intracellular transport | disialyl galactosylgloboside [cytosol] ⇌ disialyl galactosylgloboside [Golgi apparatus] | several | - | - | -
blood group intracellular transport | vi3neuac-nlc6cer [Golgi apparatus] ⇌ vi3neuac-nlc6cer [cytosol] | several | - | - | -
acetate transport, Golgi apparatus | acetate [cytosol] ⇌ acetate [Golgi apparatus] | several | - | 100763738 | -
Calcium ATPase, golgi | atp c10h12n5o13p3 [cytosol] + h2o [cytosol] + 2 calcium [cytosol] → phosphate [cytosol] + adp c10h12n5o10p2 [cytosol] + H+ [Golgi apparatus] + 2 calcium(2+) [Golgi apparatus] | several | - | 100765106 or 100772976 | -
CDP-ribitol transport | cdp-ribitol [cytosol] → cdp-ribitol [Golgi apparatus] | several | - | 100689188 or 100772617 or 100751194 or 100689176 or 100769511 or 100769795 or 100771829 or (100762288 and 100772257) or (100762288 and 100772552) | -
CDP intracellular transport | cdp c9h12n3o11p2 [cytosol] ⇌ CDP [Golgi apparatus] | several | - | 100767098 or 100754504 | -
ceramide transport protein | n-acylsphingosine [cytosol] ⇌ n-acylsphingosine [Golgi apparatus] | several | - | 100689038 | -
Alkaline Ceramidase 2 (Acer2) Or Alkaline Ceramidase 3 (Acer3) | h2o + n-acylsphingosine → r total + sphingosine | Golgi apparatus | - | 100758912 or 100766923 | -
Fatty Acid Intracellular Transport | rtotal c [cytosol] ⇌ r total [Golgi apparatus] | several | - | - | -
Sphingosine Intracellular Transport | sphingosine cytosol [cytosol] ⇌ sphingosine [Golgi apparatus] | several | - | - | -
ceramide transport protein | d-glucosyl-n-acylsphingosine [cytosol] ⇌ d-glucosyl-n-acylsphingosine [Golgi apparatus] | several | - | 100689038 | -
choline phosphate intracellular transport | choline phosphate c5h13no4p [cytosol] ⇌ choline phosphate c5h13no4p [Golgi apparatus] | several | - | - | -
choline intracellular transport | choline c5h14no [Golgi apparatus] ⇌ choline c5h14no [cytosol] | several | - | - | -
CO2 Golgi transport | co2 [cytosol] ⇌ co2 [Golgi apparatus] | several | - | - | -
CoA transport in Golgi via diffusion | CoA [cytosol] ⇌ CoA [Golgi apparatus] | several | - | - | -
digalsgalside hs intracellular transport | digalactosylceramidesulfate [cytosol] ⇌ digalactosylceramidesulfate [Golgi apparatus] | several | - | - | -
digalside hs intracellular transport | digalactosylceramide [cytosol] ⇌ digalactosylceramide [Golgi apparatus] | several | - | - | -
F1alpha transport (from golgi to lysosome) | f1alpha [Golgi apparatus] ⇌ f1alpha [lysosome] | several | - | - | -
blood group intracellular transport | iii3fuc-nlc6cer [Golgi apparatus] ⇌ iii3fuc-nlc6cer [cytosol] | several | - | - | -
blood group intracellular transport | lea glycolipid [Golgi apparatus] ⇌ lea glycolipid [cytosol] | several | - | - | -
blood group intracellular transport | (gal)2 (galnac)1 (glc)1 (glcnac)1 (lfuc)2 (cer)1 [Golgi apparatus] ⇌ (gal)2 (galnac)1 (glc)1 (glcnac)1 (lfuc)2 (cer)1 [cytosol] | several | - | - | -
blood group intracellular transport | iv3-a-neuac,iii3-a-fuc-nlc4cer [Golgi apparatus] ⇌ iv3-a-neuac,iii3-a-fuc-nlc4cer [cytosol] | several | - | - | -
blood group intracellular transport | iv3-a-neu5ac,iii4-a-fuc-lc4cer [Golgi apparatus] ⇌ iv3-a-neu5ac,iii4-a-fuc-lc4cer [cytosol] | several | - | - | -
blood group intracellular transport | ley glycolipid [Golgi apparatus] ⇌ ley glycolipid [cytosol] | several | - | - | -
blood group intracellular transport | v3fuc,iii3fuc-nlc6cer [Golgi apparatus] ⇌ v3fuc,iii3fuc-nlc6cer [cytosol] | several | - | - | -
blood group intracellular transport | (gal)4 (glc)1 (glcnac)3 (lfuc)3 (cer)1 (13 - 14) [Golgi apparatus] ⇌ (gal)4 (glc)1 (glcnac)3 (lfuc)3 (cer)1 (13 - 14) [cytosol] | several | - | - | -
blood group intracellular transport | (gal)3 (glc)1 (glcnac)2 (lfuc)3 (cer)1 (14) [Golgi apparatus] ⇌ (gal)3 (glc)1 (glcnac)2 (lfuc)3 (cer)1 (14) [cytosol] | several | - | - | -
blood group intracellular transport | leb glycolipid [Golgi apparatus] ⇌ leb glycolipid [cytosol] | several | - | - | -
blood group intracellular transport | lacto-n-fucopentaosyl iii ceramide [Golgi apparatus] ⇌ lacto-n-fucopentaosyl iii ceramide [cytosol] | several | - | - | -
blood group intracellular transport | (gal)3 (glc)1 (glcnac)1 (lfuc)2 (cer)1 [Golgi apparatus] ⇌ (gal)3 (glc)1 (glcnac)1 (lfuc)2 (cer)1 [cytosol] | several | - | - | -
fucgalgbside hs intracellular transport | fucosyl galactosylgloboside [cytosol] ⇌ fucosyl galactosylgloboside [Golgi apparatus] | several | - | - | -
galacglcgalgbside hs intracellular transport | gal-glcnac-gal globoside [cytosol] ⇌ gal-glcnac-gal globoside [Golgi apparatus] | several | - | - | -
blood group intracellular transport | (gal)3 (glc)1 (glcnac)1 (lfuc)1 (cer)1 (12-14) [Golgi apparatus] ⇌ (gal)3 (glc)1 (glcnac)1 (lfuc)1 (cer)1 (12-14) [cytosol] | several | - | - | -
blood group intracellular transport | (gal)4 (glc)1 (glcnac)2 (lfuc)1 (cer)1 (14) [Golgi apparatus] ⇌ (gal)4 (glc)1 (glcnac)2 (lfuc)1 (cer)1 (14) [cytosol] | several | - | - | -
blood group intracellular transport | (gal)6 (glc)1 (glcnac)3 (lfuc)2 (cer)1 [Golgi apparatus] ⇌ (gal)6 (glc)1 (glcnac)3 (lfuc)2 (cer)1 [cytosol] | several | - | - | -
galgalgalthcrm hs intracellular transport | gal-gal-gal-gal-gal-glc-cer [cytosol] ⇌ gal-gal-gal-gal-gal-glc-cer [Golgi apparatus] | several | - | - | -
galgluside hs intracellular transport | galactosyl glucosyl ceramide [cytosol] ⇌ galactosyl glucosyl ceramide [Golgi apparatus] | several | - | - | -
galactocerebroside intracellular transport | d-galactosyl-n-acylsphingosine [cytosol] ⇌ d-galactosyl-n-acylsphingosine [Golgi apparatus] | several | - | - | -
gd1b2 hs intracellular transport | gd1beta [cytosol] ⇌ gd1beta [Golgi apparatus] | several | - | - | -
gd1c hs intracellular transport | gd1c [cytosol] ⇌ gd1c [Golgi apparatus] | several | - | - | -
GDP cytosol - golgi transport | gdp c10h12n5o11p2 [cytosol] ⇌ gdp c10h12n5o11p2 [Golgi apparatus] | several | - | - | -
glucose transport, Golgi apparatus | d-glucose [cytosol] ⇌ d-glucose [Golgi apparatus] | several | - | 100753506 or 100757783 | -
Transport of gncore 1, Golgi Apparatus | glcnac-alpha-1,4-core 1 [Golgi apparatus] ⇌ glcnac-alpha-1,4-core 1 [cytosol] | several | - | - | -
gp1calpha hs intracellular transport | gp1c alpha [cytosol] ⇌ gp1c alpha [Golgi apparatus] | several | - | - | -
gp1c hs intracellular transport | gp1c [cytosol] ⇌ gp1c [Golgi apparatus] | several | - | - | -
gq1balpha hs intracellular transport | gq1balpha [cytosol] ⇌ gq1balpha [Golgi apparatus] | several | - | - | -
gq1b hs intracellular transport | gq1b [cytosol] ⇌ gq1b [Golgi apparatus] | several | - | - | -
gt1a hs intracellular transport | gt1a [cytosol] ⇌ gt1a [Golgi apparatus] | several | - | - | -
H2O transport, Golgi apparatus | h2o [cytosol] ⇌ h2o [Golgi apparatus] | several | - | - | -
HMR_4313 | Sorbitol [cytosol] ⇌ Sorbitol [Golgi apparatus] | several | - | 100758971 or 100689412 or 100762124 or 100774203 or 100758528 or 100763679 or 100758514 | -
HMR_6578 | atp c10h12n5o13p3 [Golgi apparatus] ⇌ atp c10h12n5o13p3 [cytosol] | several | - | 100758971 or 100689412 or 100762124 or 100774203 or 100758528 or 100763679 or 100758514 | -
HMR_7743 | H+ [cytosol] + gdp c10h12n5o11p2 [cytosol] ⇌ H+ [Golgi apparatus] + gdp c10h12n5o11p2 [Golgi apparatus] | several | - | 100754505 or 100750532 or 100750358 | -
HMR_7759 | l-citrulline [cytosol] ⇌ l-citrulline [Golgi apparatus] | several | - | 100750440 | -
HMR_7761 | dopaminium(1+) [cytosol] ⇌ dopaminium(1+) [Golgi apparatus] | several | - | 100758998 | -
HMR_9199 | zinc [cytosol] → zinc [Golgi apparatus] | several | - | 100763102 or 100760930 | -
proton diffusion (Golgi) | H+ [Golgi apparatus] ⇌ H+ [cytosol] | several | - | - | -
potassium transport via proton antiport | H+ [Golgi apparatus] + potassium [cytosol] ⇌ H+ [cytosol] + potassium [Golgi apparatus] | several | - | 100769981 or 100759611 | -
mannose efflux from Golgi apparatus | d-mannose [Golgi apparatus] → d-mannose [cytosol] | several | - | - | -
sodium proton antiporter (H:NA is 1:1) | H+ [Golgi apparatus] + sodium [cytosol] ⇌ H+ [cytosol] + sodium [Golgi apparatus] | several | - | 100769981 or 100759611 | -
O2 transport, golgi | o2 [cytosol] ⇌ O2 [Golgi apparatus] | several | - | - | -
oagd3 hs intracellular transport | 9-o-acetylated gd3 [cytosol] ⇌ 9-o-acetylated gd3 [Golgi apparatus] | several | - | - | -
oagt3 hs intracellular transport | 9-o-acetylated gt3 [cytosol] ⇌ 9-o-acetylated gt3 [Golgi apparatus] | several | - | - | -
proteins by O-linked N-acetylglucosamine intracellular transport | bigg id not found in bigg [cytosol] ⇌ bigg id not found in bigg [Golgi apparatus] | several | - | - | -
phosphatidate scramblase | phosphatidate(2-) [cytosol] ⇌ phosphatidate(2-) [Golgi apparatus] | several | - | - | -
3'-Phosphoadenylyl sufate Golgi transport | 3'-phosphoadenosine 5'-phosphosulfate; (2r,3s,4r,5r)-5-(6-amino-9h-purin-9-yl)-4-hydroxy-2-({[(sulfonatooxy)phosphinato]oxy}methyl)oxolan-3-yl phosphate [cytosol] ⇌ 3'-phosphoadenosine 5'-phosphosulfate; (2r,3s,4r,5r)-5-(6-amino-9h-purin-9-yl)-4-hydroxy-2-({[(sulfonatooxy)phosphinato]oxy}methyl)oxolan-3-yl phosphate [Golgi apparatus] | several | - | 100758269 | -
adenosine 3',5'-bisphosphate Golgi transport | adenosine 3',5'-bismonophosphate [Golgi apparatus] → adenosine 3',5'-bismonophosphate [cytosol] | several | - | - | -
phosphatidylcholine scramblase | phosphatidylcholine [cytosol] ⇌ phosphatidylcholine [Golgi apparatus] | several | - | - | -
phosphatidylethanolamine scramblase | phosphatidylethanolamine [cytosol] ⇌ phosphatidylethanolamine [Golgi apparatus] | several | - | - | -
phosphate transport, Golgi apparatus | phosphate [Golgi apparatus] → phosphate [cytosol] | several | - | - | -
phosphatidylserine scramblase | phosphatidylserine [cytosol] ⇌ phosphatidylserine [Golgi apparatus] | several | - | - | -
sgalside hs intracellular transport | sulfatide galactocerebroside [cytosol] ⇌ sulfatide galactocerebroside [Golgi apparatus] | several | - | - | -
sphingomyelin intracellular transport | sphingomyelin betaine [cytosol] ⇌ sphingomyelin betaine [Golgi apparatus] | several | - | - | -
SameRxns041 | l-serine [Golgi apparatus] ⇌ l-serine [cytosol] | several | - | - | -
SameRxns096 | camp c10h11n5o6p [Golgi apparatus] ⇌ camp c10h11n5o6p [extracellular space] | several | - | - | -
SameRxns097 | amp c10h12n5o7p [Golgi apparatus] ⇌ amp c10h12n5o7p [cytosol] | several | - | - | -
SameRxns098 | 3',5'-cyclic gmp [Golgi apparatus] ⇌ 3',5'-cyclic gmp [cytosol] | several | - | - | -
SameRxns108 | 1-phosphatidyl-1d-myo-inositol(1-) [Golgi apparatus] ⇌ 1-phosphatidyl-1d-myo-inositol(1-) [cytosol] | several | - | - | -
SameRxns109 | phosphatidylinositol 4,5-bisphosphate [Golgi apparatus] ⇌ phosphatidylinositol 4,5-bisphosphate [cytosol] | several | - | - | -
SameRxns111 | myo-inositol [Golgi apparatus] ⇌ myo-inositol [cytosol] | several | - | - | -
SameRxns148 | trihexosyl ceramide [cytosol] ⇌ trihexosyl ceramide [Golgi apparatus] | several | - | - | -
SameRxns149 | gd3 [cytosol] ⇌ gd3 [Golgi apparatus] | several | - | - | -
SameRxns150 | gt3 [cytosol] ⇌ gt3 [Golgi apparatus] | several | - | - | -
SameRxns165 | atp c10h12n5o13p3 [Golgi apparatus] ⇌ atp c10h12n5o13p3 [extracellular space] | several | - | - | -
Ser/Thr transport (from golgi to lysosome) | protein-linked serine or threonine residue (o-glycosylation site) [Golgi apparatus] ⇌ protein-linked serine or threonine residue (o-glycosylation site) [lysosome] | several | - | - | -
UDPgalactose transport (Golgi) | udpgalactose [cytosol] → udpgalactose [Golgi apparatus] | several | - | 100756934 | -
UDP-Gal Golgi transport via CMP antiport | udpgalactose [cytosol] + ump c9h11n2o9p [Golgi apparatus] ⇌ ump c9h11n2o9p [cytosol] + udpgalactose [Golgi apparatus] | several | - | 100689031 | -
UDPGlcA Golgi transport via UMP antiport | ump c9h11n2o9p [cytosol] + udp-d-glucuronate [Golgi apparatus] ⇌ udp-d-glucuronate [cytosol] + ump c9h11n2o9p [Golgi apparatus] | several | - | - | -
UDP-Glc Golgi transport via CMP antiport | udpglucose [cytosol] + ump c9h11n2o9p [Golgi apparatus] ⇌ ump c9h11n2o9p [cytosol] + udpglucose [Golgi apparatus] | several | - | 100759470 or 100689394 or 100689030 | -
UDP-Xyl Golgi transport via CMP antiport | udp-d-xylose [cytosol] + ump c9h11n2o9p [Golgi apparatus] ⇌ ump c9h11n2o9p [cytosol] + udp-d-xylose [Golgi apparatus] | several | - | 100689030 | -
UDP-GalNAc Golgi transport via CMP antiport | udp-n-acetyl-d-galactosamine [cytosol] + ump c9h11n2o9p [Golgi apparatus] ⇌ ump c9h11n2o9p [cytosol] + udp-n-acetyl-d-galactosamine [Golgi apparatus] | several | - | 100689031 | -
SameRxns145 | udp-n-acetyl-d-galactosamine + globoside → H+ + udp c9h11n2o12p2 + beta galnac globoside | Golgi apparatus | - | - | -
UDP-GlcNAc Golgi transport via CMP antiport | udp-n-acetyl-d-glucosamine [cytosol] + ump c9h11n2o9p [Golgi apparatus] ⇌ ump c9h11n2o9p [cytosol] + udp-n-acetyl-d-glucosamine [Golgi apparatus] | several | - | 100689394 or 100689030 or 100759470 | -
Xyl-L-Ser (protein) transport from endoplasmic reticulum to Golgi apparatus | xyl-l-ser (protein) [endoplasmic reticulum] → xyl-l-ser (protein) [Golgi apparatus] | several | - | - | -
Phytoceramide Transport, Golgi Apparatus | phytoceramide [cytosol] → phytoceramide [Golgi apparatus] | several | - | 100689038 | -
Phytosphingosine Transport, from Golgi to Cytosol (Flippase?) | phytosphingosine [Golgi apparatus] → phytosphingosine [cytosol] | several | - | - | -
Sphinganine Intracellular Transport | sphinganine c18h40no2 [cytosol] ⇌ sphinganine [Golgi apparatus] | several | - | - | -
Dihydroceramide Transport, Golgi Apparatus | dihydroceramide [cytosol] → dihydroceramide [Golgi apparatus] | several | - | - | -
HMR 7182 | (gal)1 (galnac)1 (glcnac)1 (ser/thr)1 [Golgi apparatus] → (gal)1 (galnac)1 (glcnac)1 (ser/thr)1 [extracellular space] | several | - | - | -
HMR 7330 | (glcnac)7 (man)3 (asn)1 [Golgi apparatus] → (glcnac)7 (man)3 (asn)1 [extracellular space] | several | - | - | -
Diacylglycerol Golgi Export | Diacylglycerol [Golgi apparatus] → Diacylglycerol [cytosol] | several | - | - | -
HMR_0652 | cdpethanolamine c11h19n4o11p2 [cytosol] ⇌ cytidine-5'-diphosphate-ethanolamine [Golgi apparatus] | several | - | - | -
cholesterol efflux (ATP depedent), golgi | atp c10h12n5o13p3 [cytosol] + h2o [cytosol] + chsterol c [Golgi apparatus] → H+ [cytosol] + phosphate [cytosol] + adp c10h12n5o10p2 [cytosol] + chsterol c [cytosol] | several | - | 100761226 | -
HMR 1916 | chsterol c [cytosol] ⇌ chsterol c [Golgi apparatus] | several | - | 100689424 or 100770757 | -
CMP-Sia Golgi transport via CMP antiport | cmp c9h12n3o8p [Golgi apparatus] + cmp-n-acetylneuraminate [cytosol] ⇌ cmp-n-acetylneuraminate [Golgi apparatus] + cmp c9h12n3o8p [cytosol] | several | - | 100689322 | -
SameRxns167 | cmp-n-acetylneuraminate [Golgi apparatus] → cmp-n-acetylneuraminate [cytosol] | several | - | - | -
GDPFuc Golgi transport via GMP antiport | gdp-l-fucose [cytosol] + gmp c10h12n5o8p [Golgi apparatus] ⇌ gdp-l-fucose [Golgi apparatus] + gmp c10h12n5o8p [cytosol] | several | - | 100689382 | -
GDP-mannose Golgi transport via GMP antiport | gdp-d-mannose [cytosol] + gmp c10h12n5o8p [Golgi apparatus] ⇌ gmp c10h12n5o8p [cytosol] + gdp-d-mannose [Golgi apparatus] | several | - | - | -
GMP transport (Golgi) | gmp c10h12n5o8p [cytosol] ⇌ gmp c10h12n5o8p [Golgi apparatus] | several | - | - | -
magnesium efflux, sodium dependent, golgi | sodium [cytosol] + magnesium [Golgi apparatus] → magnesium [cytosol] + sodium [Golgi apparatus] | several | - | 100771510 | -
magnesium transport (uniport), golgi | magnesium [cytosol] → magnesium [Golgi apparatus] | several | - | 100764155 | -